Folate biosynthesis in Roseburia sp. CAG:303 (metagenomic species pangenome msp_0305)
Subsystem of Gut microbiome atlas model msp_0305, a genome-scale metabolic model of Roseburia sp. CAG:303 (metagenomic species pangenome msp_0305). It holds 14 reactions.
The model file names no subsystems; reactions are grouped by the subsystem or pathway that their identifiers have in BiGG, VMH, KEGG or MetaCyc, so a group may be only a fragment of its pathway.

1. GTP 7,8-8,9-dihydrolase (rxn00302), EC 3.5.4.16
   H2O + GTP → Formamidopyrimidine nucleoside triphosphate  (cytosol)

2. Formamidopyrimidine nucleoside triphosphate 7,8-8,9-dihydrolase (rxn03419), EC 3.5.4.16
   H2O + Formamidopyrimidine nucleoside triphosphate ⇌ Formate + H+ + 2,5-Diaminopyrimidine nucleoside triphosphate  (cytosol)

3. GTP 7,8-8,9-dihydrolase (rxn03421), EC 3.5.4.16, 6.-.-.-
   2,5-Diaminopyrimidine nucleoside triphosphate ⇌ 2,5-Diamino-6-(5'-triphosphoryl-3',4'-trihydroxy-2'-oxopentyl)- amino-4-oxopyrimidine  (cytosol)

4. 2-Amino-4-hydroxy-6-(erythro-1,2,3-trihydroxypropyl) (rxn03174), EC 3.5.4.16
   2,5-Diamino-6-(5'-triphosphoryl-3',4'-trihydroxy-2'-oxopentyl)- amino-4-oxopyrimidine → H2O + 7,8-Dihydroneopterin 3'-triphosphate  (cytosol)

5. 2-Amino-4-hydroxy-6-(erythro-1,2,3-trihydroxypropyl) (rxn02986), EC 4.2.3.12
   7,8-Dihydroneopterin 3'-triphosphate ⇌ H+ + Triphosphate + 6-Pyruvoyltetrahydropterin  (cytosol)

6. 2-Amino-4-hydroxy-6-(erythro-1,2,3-trihydroxypropyl) (rxn03167), EC 3.1.3.1
   3 H2O + 7,8-Dihydroneopterin 3'-triphosphate → 3 Phosphate + 3 H+ + Dihydroneopterin  (cytosol)

7. 2-Amino-4-hydroxy-6-(D-erythro-1,2,3-trihydroxypropyl)-7,8- (rxn02504), EC 4.1.2.25
   Dihydroneopterin ⇌ Glycolaldehyde + 6-hydroxymethyl dihydropterin  (cytosol)

8. 2-Amino-4-hydroxy-6-hydroxymethyl-7,8-dihydropteridine:4- (rxn02200), EC 2.5.1.15
   ABEE + 6-hydroxymethyl dihydropterin → H2O + Dihydropteroate  (cytosol)

9. 7,8-dihydropteroate:L-glutamate ligase (ADP-forming) (rxn01603), EC 6.3.2.12, 6.3.2.17
   ATP + L-Glutamate + Dihydropteroate → ADP + Phosphate + H+ + Dihydrofolate  (cytosol)

10. ATP:2-amino-4-hydroxy-6-hydroxymethyl-7,8-dihydropteridine (rxn02503), EC 2.7.6.3
   ATP + 6-hydroxymethyl dihydropterin → AMP + 2-Amino-4-hydroxy-6-hydroxymethyl-7-8-dihydropteridinediphosphate  (cytosol)

11. 2-Amino-4-hydroxy-6-hydroxymethyl-7,8-dihydropteridine- (rxn02201), EC 2.5.1.15
   ABEE + 2-Amino-4-hydroxy-6-hydroxymethyl-7-8-dihydropteridinediphosphate → PPi + Dihydropteroate  (cytosol)

12. Tetrahydrofolate:L-glutamate gamma-ligase (ADP-forming) (rxn00689), EC 6.3.2.17
   ATP + L-Glutamate + Tetrahydrofolate → ADP + Phosphate + H+ + THF-L-glutamate  (cytosol)

13. NADH:6,7-dihydropteridine oxidoreductase (rxn01313), EC 1.5.1.34
   NADH + H+ + Dihydrobiopterin → NAD + Tetrahydrobiopterin  (cytosol)

14. NADPH:6,7-dihydropteridine oxidoreductase (rxn01314), EC 1.5.1.34
   NADPH + H+ + Dihydrobiopterin → NADP + Tetrahydrobiopterin  (cytosol)